De Novo Triacylglycerol Biosynthesis TG(24:0/20:1(11Z)/20:3(8Z,11Z,14Z)) (SMP0036994, PW037896)

Organism: Homo sapiens
Category: Metabolic

Description
A triglyceride (TG, triacylglycerol, TAG, or triacylglyceride) is an ester derived from glycerol and three fatty acids. Triglycerides are the main constituents of body fat in humans and other animals, as well as vegetable fat. They are also present in the blood to enable the bidirectional transference of adipose fat and blood glucose from the liver, and are a major component of human skin oils. (Wikipedia) De novo biosynthesis of triglycerides is also known as the phosphatidic acid pathway, and it is mainly associated with the liver and adipose tissue. All membrane-localized enzymes are coloured dark green in the image. First, dihydroxyacetone phosphate (or glycerone phosphate) from glycolysis is used by the cytosolic enzyme glycerol-3-phosphate dehydrogenase [NAD(+)] to synthesize sn-glycerol 3-phosphate. Second, the mitochondrial outer membrane enzyme glycerol-3-phosphate acyltransferase esterifies an acyl-group to the sn-1 position of sn-glycerol 3-phosphate to form 1-acyl-sn-glycerol 3-phosphate (lysophosphatidic acid or LPA). The next three steps are localized to the endoplasmic reticulum membrane. The enzyme 1-acyl-sn-glycerol-3-phosphate acyltransferase converts LPA into phosphatidic acid (1,2-diacyl-sn-glycerol 3-phosphate) by esterifying an acyl-group to the sn-2 position of the glycerol backbone. Next, magnesium-dependent phosphatidate phosphatase catalyzes the conversion of phosphatidic acid into diacylglycerol. Last, the enzyme diacylglycerol O-acyltransferase synthesizes triacylglycerol from diacylglycerol and a fatty acyl-CoA.

Steps
1. NADH + Dihydroxyacetone phosphate + Hydrogen Ion => NAD + Glycerol 3-phosphate; enzyme: Glycerol-3-phosphate dehydrogenase [NAD(+)], cytoplasmic (GPD1)
2. Tetracosanoyl-CoA + Glycerol 3-phosphate => Coenzyme A + LPA(24:0/0:0); enzyme: Glycerol-3-phosphate acyltransferase 1, mitochondrial (GPAM)
3. Gondoyl-CoA + LPA(24:0/0:0) => Coenzyme A + PA(24:0/20:1(11Z)); enzyme: 1-acyl-sn-glycerol-3-phosphate acyltransferase alpha (AGPAT1)
4. Water + PA(24:0/20:1(11Z)) => Phosphate + DG(24:0/20:1(11Z)/0:0); enzyme: Phosphatidate phosphatase LPIN1 (LPIN1)
5. Dihomo-gamma-Linolenoyl-CoA + DG(24:0/20:1(11Z)/0:0) => Coenzyme A + TG(24:0/20:1(11Z)/20:3(8Z,11Z,14Z)); enzyme: Diacylglycerol O-acyltransferase 1 (DGAT1)

Linked pathways
Glycolysis via Dihydroxyacetone phosphate

Proteins
Glycerol-3-phosphate acyltransferase 1, mitochondrial (GPAM, Q9HCL2); Glycerol-3-phosphate dehydrogenase [NAD(+)], cytoplasmic (GPD1, P21695); 1-acyl-sn-glycerol-3-phosphate acyltransferase alpha (AGPAT1, Q99943); Diacylglycerol O-acyltransferase 1 (DGAT1, O75907); Phosphatidate phosphatase LPIN1 (LPIN1, Q14693)

Metabolites
Coenzyme A; DG(24:0/20:1(11Z)/0:0); Dihomo-gamma-Linolenoyl-CoA; Dihydroxyacetone phosphate; Glycerol 3-phosphate; Gondoyl-CoA; Hydrogen Ion; LPA(24:0/0:0); NAD; NADH; PA(24:0/20:1(11Z)); Phosphate; TG(24:0/20:1(11Z)/20:3(8Z,11Z,14Z)); Tetracosanoyl-CoA; Water

References
PMID 18238778, PMID 21873652, PMID 16214399, PMID 8944226, PMID 24549054, PMID 7772607, PMID 14702039, PMID 17974005